Carnitine shuttle (mitochondrial) in Homo sapiens
Subsystem of Generic genome-scale metabolic model of Homo sapiens (QuantitativeBiology/ai-hackathon-humangem), a genome-scale metabolic model of Homo sapiens. It holds 112 reactions and 7 genes.

reaction | equation | compartment | EC | gene rule | PMID
carnitine O-acetyltransferase (O-butanoylcarnitine) | CoA + O-butanoylcarnitine ⇌ butyryl-CoA + L-carnitine | mitochondria | 2.3.1.7 | CRAT or CPT2 | 12133002, 4475632, 5810070
solute carrier (L-carnitine) | L-carnitine [cytosol] + O-butanoylcarnitine [mitochondria] ⇌ L-carnitine [mitochondria] + O-butanoylcarnitine [cytosol] | several | - | SLC25A20 | 14598172, 18406340, 6361812, 8132483, 1735445, 1988962, 2351134, 2355017, 7892212
solute carrier (L-carnitine) | L-carnitine [mitochondria] + L-octanoylcarnitine [cytosol] ⇌ L-carnitine [cytosol] + L-octanoylcarnitine [mitochondria] | several | - | SLC25A20 | 14598172, 18406340, 6361812, 8132483, 1735445, 1988962, 2351134, 2355017, 7892212
solute carrier (L-carnitine) | L-carnitine [cytosol] + O-propanoylcarnitine [mitochondria] ⇌ L-carnitine [mitochondria] + O-propanoylcarnitine [cytosol] | several | - | SLC25A20 | 14598172, 18406340, 6361812, 8132483, 1735445, 1988962, 2351134, 2355017, 7892212
Octanoyl-CoA:L-carnitine O-octanoyltransferase | CoA + L-octanoylcarnitine ⇌ L-carnitine + octanoyl-CoA | mitochondria | 2.3.1.137 | CROT | 1735445, 1988962, 2355017, 6361812, 7892212
solute carrier (L-carnitine) | L-carnitine [mitochondria] + O-acetylcarnitine [cytosol] → L-carnitine [cytosol] + O-acetylcarnitine [mitochondria] | several | - | SLC25A20 | 14598172, 18406340, 6361812, 8132483, 1735445, 1988962, 2351134, 2355017, 7892212
solute carrier (dodecanoylcarnitine) | dodecanoylcarnitine [mitochondria] + L-carnitine [cytosol] ⇌ dodecanoylcarnitine [cytosol] + L-carnitine [mitochondria] | several | - | SLC25A20 or SLC22A4 | -
Acetyl-CoA:carnitine O-acetyltransferase | CoA + O-acetylcarnitine ⇌ acetyl-CoA + L-carnitine | mitochondria | 2.3.1.7 | CRAT or CPT2 | 14598172, 2351134, 6361812, 8132483
carnitine O-acetyltransferase (O-propanoylcarnitine) | CoA + O-propanoylcarnitine ⇌ L-carnitine + propanoyl-CoA | mitochondria | 2.3.1.7 | CRAT or CPT2 | 12133002, 4475632, 5810070
solute carrier (L-carnitine) | L-carnitine [mitochondria] + malonyl-carnitine [cytosol] → L-carnitine [cytosol] + malonyl-carnitine [mitochondria] | several | - | SLC22A1 or SLC25A20 or SLC22A4 | 14598172, 18406340, 6361812, 8132483, 1735445, 1988962, 2351134, 2355017, 7892212
solute carrier (L-carnitine) | L-carnitine [cytosol] + tridecanoylcarnitine [mitochondria] ⇌ L-carnitine [mitochondria] + tridecanoylcarnitine [cytosol] | several | - | SLC25A20 or SLC22A4 | -
palmitoyl-CoA:L-carnitine O-palmitoyltransferase | CoA + malonyl-carnitine ⇌ L-carnitine + malonyl-CoA | mitochondria | 2.3.1.7 | CRAT or CPT2 | 1735445, 1988962, 2355017, 6361812, 7892212
carnitine O-acetyltransferase (dodecanoylcarnitine) | CoA + dodecanoylcarnitine ⇌ lauroyl-CoA + L-carnitine | mitochondria | 2.3.1.7 | CRAT or CPT2 | -
carnitine O-acetyltransferase (tridecanoylcarnitine) | CoA + tridecanoylcarnitine ⇌ L-carnitine + tridecanoyl-CoA | mitochondria | 2.3.1.7 | CRAT or CPT2 | -
solute carrier (L-carnitine) | L-carnitine [cytosol] + tetradecanoylcarnitine [mitochondria] ⇌ L-carnitine [mitochondria] + tetradecanoylcarnitine [cytosol] | several | - | SLC22A1 or SLC25A20 or SLC22A4 | -
carnitine O-acetyltransferase (tetradecanoylcarnitine) | CoA + tetradecanoylcarnitine ⇌ L-carnitine + myristoyl-CoA | mitochondria | 2.3.1.7 | CRAT or CPT2 | -
solute carrier (L-carnitine) | L-carnitine [cytosol] + tetradecenoylcarnitine(5) [mitochondria] ⇌ L-carnitine [mitochondria] + tetradecenoylcarnitine(5) [cytosol] | several | - | SLC22A1 or SLC25A20 or SLC22A4 | -
carnitine O-acetyltransferase ((9E)-tetradecenoyl-CoA) | (9E)-tetradecenoyl-CoA + L-carnitine ⇌ CoA + tetradecenoylcarnitine(5) | mitochondria | 2.3.1.7 | CRAT or CPT2 | -
solute carrier (L-carnitine) | L-carnitine [cytosol] + tetradecenoylcarnitine(7) [mitochondria] ⇌ L-carnitine [mitochondria] + tetradecenoylcarnitine(7) [cytosol] | several | - | SLC22A1 or SLC25A20 or SLC22A4 | -
carnitine O-acetyltransferase ((7Z)-tetradecenoyl-CoA) | (7Z)-tetradecenoyl-CoA + L-carnitine ⇌ CoA + tetradecenoylcarnitine(7) | mitochondria | 2.3.1.7 | CRAT or CPT2 | -
solute carrier (L-carnitine) | L-carnitine [cytosol] + tetradecenoylcarnitine(9) [mitochondria] ⇌ L-carnitine [mitochondria] + tetradecenoylcarnitine(9) [cytosol] | several | - | SLC22A1 or SLC25A20 or SLC22A4 | -
carnitine O-acetyltransferase (5-tetradecenoyl-CoA) | 5-tetradecenoyl-CoA + L-carnitine ⇌ CoA + tetradecenoylcarnitine(9) | mitochondria | 2.3.1.7 | CRAT or CPT2 | -
solute carrier (L-carnitine) | L-carnitine [cytosol] + pentadecanoylcarnitine [mitochondria] ⇌ L-carnitine [mitochondria] + pentadecanoylcarnitine [cytosol] | several | - | SLC22A1 or SLC25A20 or SLC22A4 | -
carnitine O-acetyltransferase (pentadecanoylcarnitine) | CoA + pentadecanoylcarnitine ⇌ L-carnitine + pentadecanoyl-CoA | mitochondria | 2.3.1.7 | CRAT or CPT2 | -
solute carrier (L-carnitine) | L-carnitine [cytosol] + L-palmitoylcarnitine [mitochondria] ⇌ L-carnitine [mitochondria] + L-palmitoylcarnitine [cytosol] | several | - | SLC22A1 or SLC25A20 or SLC22A4 | 14598172, 18406340, 6361812, 8132483, 1735445, 1988962, 2351134, 2355017, 7892212, 9399886, 10215651, 15107849, 16729965
palmitoyl-CoA:L-carnitine O-palmitoyltransferase | CoA + L-palmitoylcarnitine ⇌ L-carnitine + palmitoyl-CoA | mitochondria | 2.3.1.7 | CRAT or CPT2 | 1735445, 1988962, 2355017, 6361812, 7892212, 7711730
solute carrier (hexadecenoylcarnitine(9)) | hexadecenoylcarnitine(9) [mitochondria] + L-carnitine [cytosol] ⇌ hexadecenoylcarnitine(9) [cytosol] + L-carnitine [mitochondria] | several | - | SLC22A1 or SLC25A20 or SLC22A4 | -
carnitine O-acetyltransferase (7-hexadecenoyl-CoA) | 7-hexadecenoyl-CoA + L-carnitine ⇌ CoA + hexadecenoylcarnitine(9) | mitochondria | 2.3.1.7 | CRAT or CPT2 | -
solute carrier (L-carnitine) | L-carnitine [cytosol] + palmitoleoyl-carnitine [mitochondria] ⇌ L-carnitine [mitochondria] + palmitoleoyl-carnitine [cytosol] | several | - | SLC22A1 or SLC25A20 or SLC22A4 | 14598172, 18406340, 6361812, 8132483, 1735445, 1988962, 2351134, 2355017, 7892212
palmitoyl-CoA:L-carnitine O-palmitoyltransferase | CoA + palmitoleoyl-carnitine ⇌ L-carnitine + palmitoleoyl-CoA | mitochondria | 2.3.1.7 | CRAT or CPT2 | 1735445, 1988962, 2355017, 6361812, 7892212
solute carrier (heptadecanoylcarnitine) | heptadecanoylcarnitine [mitochondria] + L-carnitine [cytosol] ⇌ heptadecanoylcarnitine [cytosol] + L-carnitine [mitochondria] | several | - | SLC25A20 or SLC22A4 | -
carnitine O-acetyltransferase (heptadecanoylcarnitine) | CoA + heptadecanoylcarnitine ⇌ heptadecanoyl-CoA + L-carnitine | mitochondria | 2.3.1.7 | CRAT or CPT2 | -
solute carrier (heptadecenoylcarnitine(7)) | heptadecenoylcarnitine(7) [mitochondria] + L-carnitine [cytosol] ⇌ heptadecenoylcarnitine(7) [cytosol] + L-carnitine [mitochondria] | several | - | SLC22A1 or SLC25A20 or SLC22A4 | -
carnitine O-acetyltransferase ((10Z)-heptadecenoyl-CoA) | (10Z)-heptadecenoyl-CoA + L-carnitine ⇌ CoA + heptadecenoylcarnitine(7) | mitochondria | 2.3.1.7 | CRAT or CPT2 | -
solute carrier (heptadecenoylcarnitine(8)) | heptadecenoylcarnitine(8) [mitochondria] + L-carnitine [cytosol] ⇌ heptadecenoylcarnitine(8) [cytosol] + L-carnitine [mitochondria] | several | - | SLC22A1 or SLC25A20 or SLC22A4 | -
carnitine O-acetyltransferase (9-heptadecenoyl-CoA) | 9-heptadecenoyl-CoA + L-carnitine ⇌ CoA + heptadecenoylcarnitine(8) | mitochondria | 2.3.1.7 | CRAT or CPT2 | -
solute carrier (L-carnitine) | L-carnitine [cytosol] + stearoylcarnitine [mitochondria] ⇌ L-carnitine [mitochondria] + stearoylcarnitine [cytosol] | several | - | SLC25A20 or SLC22A4 | 10215651, 15107849, 16729965
carnitine O-acetyltransferase (stearoylcarnitine) | CoA + stearoylcarnitine ⇌ L-carnitine + stearoyl-CoA | mitochondria | 2.3.1.7 | CRAT or CPT2 | -
solute carrier (L-carnitine) | L-carnitine [cytosol] + octadecenoylcarnitine(5) [mitochondria] ⇌ L-carnitine [mitochondria] + octadecenoylcarnitine(5) [cytosol] | several | - | SLC22A1 or SLC25A20 or SLC22A4 | -
carnitine O-acetyltransferase ((13Z)-octadecenoyl-CoA) | (13Z)-octadecenoyl-CoA + L-carnitine ⇌ CoA + octadecenoylcarnitine(5) | mitochondria | 2.3.1.7 | CRAT or CPT2 | -
solute carrier (L-carnitine) | L-carnitine [cytosol] + (11Z)-octadecenoylcarnitine [mitochondria] ⇌ L-carnitine [mitochondria] + (11Z)-octadecenoylcarnitine [cytosol] | several | - | SLC22A1 or SLC25A20 or SLC22A4 | -
carnitine O-acetyltransferase (octadecenoylcarnitine(7)) | CoA + (11Z)-octadecenoylcarnitine ⇌ cis-vaccenoyl-CoA + L-carnitine | mitochondria | 2.3.1.7 | CRAT or CPT2 | -
solute carrier (L-carnitine) | L-carnitine [cytosol] + L-oleoylcarnitine [mitochondria] ⇌ L-carnitine [mitochondria] + L-oleoylcarnitine [cytosol] | several | - | SLC22A1 or SLC25A20 or SLC22A4 | 14598172, 18406340, 6361812, 8132483, 1735445, 1988962, 2351134, 2355017, 7892212
carnitine O-acetyltransferase (L-oleoylcarnitine) | CoA + L-oleoylcarnitine ⇌ L-carnitine + oleoyl-CoA | mitochondria | 2.3.1.7 | CRAT or CPT2 | 1735445, 1988962, 2355017, 6361812, 7892212
solute carrier ((9E)-octadecenoylcarnitine) | (9E)-octadecenoylcarnitine [cytosol] + L-carnitine [mitochondria] ⇌ (9E)-octadecenoylcarnitine [mitochondria] + L-carnitine [cytosol] | several | - | SLC22A1 or SLC25A20 or SLC22A4 | -
carnitine O-acetyltransferase ((9E)-octadecenoyl-CoA) | (9E)-octadecenoyl-CoA + L-carnitine ⇌ (9E)-octadecenoylcarnitine + CoA | mitochondria | 2.3.1.7 | CRAT or CPT2 | -
solute carrier (L-carnitine) | L-carnitine [cytosol] + (7Z)-octadecenoylcarnitine [mitochondria] ⇌ L-carnitine [mitochondria] + (7Z)-octadecenoylcarnitine [cytosol] | several | - | SLC22A1 or SLC25A20 or SLC22A4 | -
carnitine O-acetyltransferase ((7Z)-octadecenoyl-CoA) | (7Z)-octadecenoyl-CoA + L-carnitine ⇌ CoA + (7Z)-octadecenoylcarnitine | mitochondria | 2.3.1.7 | CRAT or CPT2 | -
solute carrier ((6Z,9Z)-octadecadienoylcarnitine) | (6Z,9Z)-octadecadienoylcarnitine [cytosol] + L-carnitine [mitochondria] ⇌ (6Z,9Z)-octadecadienoylcarnitine [mitochondria] + L-carnitine [cytosol] | several | - | SLC22A1 or SLC25A20 or SLC22A4 | -
carnitine O-acetyltransferase ((6Z,9Z)-octadecadienoyl-CoA) | (6Z,9Z)-octadecadienoyl-CoA + L-carnitine ⇌ (6Z,9Z)-octadecadienoylcarnitine + CoA | mitochondria | 2.3.1.7 | CRAT or CPT2 | -
solute carrier (L-carnitine) | L-carnitine [cytosol] + nonadecanoylcarnitine [mitochondria] ⇌ L-carnitine [mitochondria] + nonadecanoylcarnitine [cytosol] | several | - | SLC25A20 or SLC22A4 | -
carnitine O-acetyltransferase (nonadecanoylcarnitine) | CoA + nonadecanoylcarnitine ⇌ L-carnitine + nonadecanoyl-CoA | mitochondria | 2.3.1.7 | CRAT or CPT2 | -
solute carrier (eicosanoylcarnitine) | eicosanoylcarnitine [mitochondria] + L-carnitine [cytosol] ⇌ eicosanoylcarnitine [cytosol] + L-carnitine [mitochondria] | several | - | SLC22A1 or SLC25A20 or SLC22A4 | -
carnitine O-acetyltransferase (eicosanoylcarnitine) | CoA + eicosanoylcarnitine ⇌ eicosanoyl-CoA + L-carnitine | mitochondria | 2.3.1.7 | CRAT or CPT2 | -
solute carrier (eicosenoylcarnitine(7)) | eicosenoylcarnitine(7) [mitochondria] + L-carnitine [cytosol] ⇌ eicosenoylcarnitine(7) [cytosol] + L-carnitine [mitochondria] | several | - | SLC22A1 or SLC25A20 or SLC22A4 | -
carnitine O-acetyltransferase ((13Z)-eicosenoyl-CoA) | (13Z)-eicosenoyl-CoA + L-carnitine ⇌ CoA + eicosenoylcarnitine(7) | mitochondria | 2.3.1.7 | CRAT or CPT2 | -
solute carrier (eicosenoylcarnitine(9)) | eicosenoylcarnitine(9) [mitochondria] + L-carnitine [cytosol] ⇌ eicosenoylcarnitine(9) [cytosol] + L-carnitine [mitochondria] | several | - | SLC22A1 or SLC25A20 or SLC22A4 | -
carnitine O-acetyltransferase ((11Z)-eicosenoyl-CoA) | (11Z)-eicosenoyl-CoA + L-carnitine ⇌ CoA + eicosenoylcarnitine(9) | mitochondria | 2.3.1.7 | CRAT or CPT2 | -
solute carrier (eicosenoylcarnitine(11)) | eicosenoylcarnitine(11) [mitochondria] + L-carnitine [cytosol] ⇌ eicosenoylcarnitine(11) [cytosol] + L-carnitine [mitochondria] | several | - | SLC22A1 or SLC25A20 or SLC22A4 | -
carnitine O-acetyltransferase (9-eicosenoyl-CoA) | 9-eicosenoyl-CoA + L-carnitine ⇌ CoA + eicosenoylcarnitine(11) | mitochondria | 2.3.1.7 | CRAT or CPT2 | -
solute carrier ((8Z,11Z)-eicosadienoylcarnitine) | (8Z,11Z)-eicosadienoylcarnitine [cytosol] + L-carnitine [mitochondria] ⇌ (8Z,11Z)-eicosadienoylcarnitine [mitochondria] + L-carnitine [cytosol] | several | - | SLC22A1 or SLC25A20 or SLC22A4 | -
carnitine O-acetyltransferase ((8Z,11Z)-eicosadienoyl-CoA) | (8Z,11Z)-eicosadienoyl-CoA + L-carnitine ⇌ (8Z,11Z)-eicosadienoylcarnitine + CoA | mitochondria | 2.3.1.7 | CRAT or CPT2 | -
solute carrier ((5Z,8Z,11Z)-eicosatrienoylcarnitine) | (5Z,8Z,11Z)-eicosatrienoylcarnitine [cytosol] + L-carnitine [mitochondria] ⇌ (5Z,8Z,11Z)-eicosatrienoylcarnitine [mitochondria] + L-carnitine [cytosol] | several | - | SLC22A1 or SLC25A20 or SLC22A4 | -
carnitine O-acetyltransferase ((5Z,8Z,11Z)-eicosatrienoyl-CoA) | (5Z,8Z,11Z)-eicosatrienoyl-CoA + L-carnitine ⇌ (5Z,8Z,11Z)-eicosatrienoylcarnitine + CoA | mitochondria | 2.3.1.7 | CRAT or CPT2 | -
solute carrier (heneicosanoylcarnitine) | heneicosanoylcarnitine [mitochondria] + L-carnitine [cytosol] ⇌ heneicosanoylcarnitine [cytosol] + L-carnitine [mitochondria] | several | - | SLC22A1 or SLC25A20 or SLC22A4 | -
carnitine O-acetyltransferase (heneicosanoylcarnitine) | CoA + heneicosanoylcarnitine ⇌ heneicosanoyl-CoA + L-carnitine | mitochondria | 2.3.1.7 | CRAT or CPT2 | -
solute carrier (docosanoylcarnitine) | docosanoylcarnitine [mitochondria] + L-carnitine [cytosol] ⇌ docosanoylcarnitine [cytosol] + L-carnitine [mitochondria] | several | - | SLC22A1 or SLC25A20 or SLC22A4 | -
carnitine O-acetyltransferase (docosanoylcarnitine) | CoA + docosanoylcarnitine ⇌ docosanoyl-CoA + L-carnitine | mitochondria | 2.3.1.7 | CRAT or CPT2 | -
solute carrier (docosenoylcarnitine) | docosenoylcarnitine [mitochondria] + L-carnitine [cytosol] ⇌ docosenoylcarnitine [cytosol] + L-carnitine [mitochondria] | several | - | SLC22A1 or SLC25A20 or SLC22A4 | -
carnitine O-acetyltransferase ((13Z)-docosenoyl-CoA) | (13Z)-docosenoyl-CoA + L-carnitine ⇌ CoA + docosenoylcarnitine | mitochondria | 2.3.1.7 | CRAT or CPT2 | -
solute carrier (docosenoylcarnitine(11)) | docosenoylcarnitine(11) [mitochondria] + L-carnitine [cytosol] ⇌ docosenoylcarnitine(11) [cytosol] + L-carnitine [mitochondria] | several | - | SLC22A1 or SLC25A20 or SLC22A4 | -
carnitine O-acetyltransferase ((11Z)-docosenoyl-CoA) | (11Z)-docosenoyl-CoA + L-carnitine ⇌ CoA + docosenoylcarnitine(11) | mitochondria | 2.3.1.7 | CRAT or CPT2 | -
solute carrier (L-carnitine) | L-carnitine [cytosol] + octadecatrienoylcarnitine [mitochondria] ⇌ L-carnitine [mitochondria] + octadecatrienoylcarnitine [cytosol] | several | - | SLC22A1 or SLC25A20 or SLC22A4 | -
carnitine O-acetyltransferase (octadecatrienoylcarnitine) | CoA + octadecatrienoylcarnitine ⇌ L-carnitine + linolenoyl-CoA | mitochondria | 2.3.1.7 | CRAT or CPT2 | -
solute carrier ((6Z,9Z,12Z,15Z)-octadecatetraenoylcarnitine) | (6Z,9Z,12Z,15Z)-octadecatetraenoylcarnitine [cytosol] + L-carnitine [mitochondria] ⇌ (6Z,9Z,12Z,15Z)-octadecatetraenoylcarnitine [mitochondria] + L-carnitine [cytosol] | several | - | SLC22A9 or SLC22A1 or SLC25A20 or SLC22A4 | -
carnitine O-acetyltransferase ((6Z,9Z,12Z,15Z)-octadecatetraenoyl-CoA) | (6Z,9Z,12Z,15Z)-octadecatetraenoyl-CoA + L-carnitine ⇌ (6Z,9Z,12Z,15Z)-octadecatetraenoylcarnitine + CoA | mitochondria | 2.3.1.7 | CRAT or CPT2 | -
solute carrier ((8Z,11Z,14Z,17Z)-eicosatetraenoylcarnitine) | (8Z,11Z,14Z,17Z)-eicosatetraenoylcarnitine [cytosol] + L-carnitine [mitochondria] ⇌ (8Z,11Z,14Z,17Z)-eicosatetraenoylcarnitine [mitochondria] + L-carnitine [cytosol] | several | - | SLC22A1 or SLC25A20 or SLC22A4 | -
carnitine O-acetyltransferase ((8Z,11Z,14Z,17Z)-eicosatetraenoyl-CoA) | (8Z,11Z,14Z,17Z)-eicosatetraenoyl-CoA + L-carnitine ⇌ (8Z,11Z,14Z,17Z)-eicosatetraenoylcarnitine + CoA | mitochondria | 2.3.1.7 | CRAT or CPT2 | -
solute carrier ((5Z,8Z,11Z,14Z,17Z)-eicosapentaenoylcarnitine) | (5Z,8Z,11Z,14Z,17Z)-eicosapentaenoylcarnitine [cytosol] + L-carnitine [mitochondria] ⇌ (5Z,8Z,11Z,14Z,17Z)-eicosapentaenoylcarnitine [mitochondria] + L-carnitine [cytosol] | several | - | SLC22A1 or SLC25A20 or SLC22A4 | -
carnitine O-acetyltransferase ((5Z,8Z,11Z,14Z,17Z)-eicosapentaenoyl-CoA) | (5Z,8Z,11Z,14Z,17Z)-eicosapentaenoyl-CoA + L-carnitine ⇌ (5Z,8Z,11Z,14Z,17Z)-eicosapentaenoylcarnitine + CoA | mitochondria | 2.3.1.7 | CRAT or CPT2 | -
solute carrier ((7Z,10Z,13Z,16Z,19Z)-docosapentaenoylcarnitine) | (7Z,10Z,13Z,16Z,19Z)-docosapentaenoylcarnitine [cytosol] + L-carnitine [mitochondria] ⇌ (7Z,10Z,13Z,16Z,19Z)-docosapentaenoylcarnitine [mitochondria] + L-carnitine [cytosol] | several | - | SLC22A1 or SLC25A20 or SLC22A4 | -
carnitine O-acetyltransferase ((7Z,10Z,13Z,16Z,19Z)-docosapentaenoyl-CoA) | (7Z,10Z,13Z,16Z,19Z)-docosapentaenoyl-CoA + L-carnitine ⇌ (7Z,10Z,13Z,16Z,19Z)-docosapentaenoylcarnitine + CoA | mitochondria | 2.3.1.7 | CRAT or CPT2 | -
solute carrier (docosahexaenoylcarnitine) | docosahexaenoylcarnitine [mitochondria] + L-carnitine [cytosol] ⇌ docosahexaenoylcarnitine [cytosol] + L-carnitine [mitochondria] | several | - | SLC22A1 or SLC25A20 or SLC22A4 | -
carnitine O-acetyltransferase ((4Z,7Z,10Z,13Z,16Z,19Z)-docosahexaenoyl-CoA) | (4Z,7Z,10Z,13Z,16Z,19Z)-docosahexaenoyl-CoA + L-carnitine ⇌ CoA + docosahexaenoylcarnitine | mitochondria | 2.3.1.7 | CRAT or CPT2 | -
solute carrier ((11Z,14Z,17Z)-eicosatrienoylcarnitine) | (11Z,14Z,17Z)-eicosatrienoylcarnitine [cytosol] + L-carnitine [mitochondria] ⇌ (11Z,14Z,17Z)-eicosatrienoylcarnitine [mitochondria] + L-carnitine [cytosol] | several | - | SLC25A20 or SLC22A4 | 10215651, 15107849, 16729965
carnitine O-acetyltransferase ((11Z,14Z,17Z)-eicosatrienoyl-CoA) | (11Z,14Z,17Z)-eicosatrienoyl-CoA + L-carnitine ⇌ (11Z,14Z,17Z)-eicosatrienoylcarnitine + CoA | mitochondria | 2.3.1.7 | CRAT or CPT2 | -
solute carrier (13,16,19-docosatrienoylcarnitine) | 13,16,19-docosatrienoylcarnitine [cytosol] + L-carnitine [mitochondria] ⇌ 13,16,19-docosatrienoylcarnitine [mitochondria] + L-carnitine [cytosol] | several | - | SLC22A1 or SLC25A20 or SLC22A4 | -
carnitine O-acetyltransferase (13,16,19-docosatrienoyl-CoA) | 13,16,19-docosatrienoyl-CoA + L-carnitine ⇌ 13,16,19-docosatrienoylcarnitine + CoA | mitochondria | 2.3.1.7 | CRAT or CPT2 | -
solute carrier (10,13,16,19-docosatetraenoylcarnitine) | 10,13,16,19-docosatetraenoylcarnitine [cytosol] + L-carnitine [mitochondria] ⇌ 10,13,16,19-docosatetraenoylcarnitine [mitochondria] + L-carnitine [cytosol] | several | - | SLC22A1 or SLC25A20 or SLC22A4 | -
carnitine O-acetyltransferase (10,13,16,19-docosatetraenoyl-CoA) | 10,13,16,19-docosatetraenoyl-CoA + L-carnitine ⇌ 10,13,16,19-docosatetraenoylcarnitine + CoA | mitochondria | 2.3.1.7 | CRAT or CPT2 | -
solute carrier (L-carnitine) | L-carnitine [cytosol] + linoleic-carnitine [mitochondria] ⇌ L-carnitine [mitochondria] + linoleic-carnitine [cytosol] | several | - | SLC22A9 or SLC22A1 or SLC25A20 or SLC22A4 | -
solute carrier (gamma-linolenoylcarnitine) | gamma-linolenoylcarnitine [mitochondria] + L-carnitine [cytosol] ⇌ gamma-linolenoylcarnitine [cytosol] + L-carnitine [mitochondria] | several | - | SLC25A20 or SLC22A4 | -
carnitine O-acetyltransferase (gamma-linolenoylcarnitine) | CoA + gamma-linolenoylcarnitine ⇌ gamma-linolenoyl-CoA + L-carnitine | mitochondria | 2.3.1.7 | CRAT or CPT2 | -
solute carrier (eicosatrienoylcarnitine) | eicosatrienoylcarnitine [mitochondria] + L-carnitine [cytosol] ⇌ eicosatrienoylcarnitine [cytosol] + L-carnitine [mitochondria] | several | - | SLC22A1 or SLC25A20 or SLC22A4 | -
carnitine O-acetyltransferase (eicosatrienoylcarnitine) | CoA + eicosatrienoylcarnitine ⇌ dihomo-gamma-linolenoyl-CoA + L-carnitine | mitochondria | 2.3.1.7 | CRAT or CPT2 | -
solute carrier (arachidonyl-carnitine) | arachidonyl-carnitine [mitochondria] + L-carnitine [cytosol] ⇌ arachidonyl-carnitine [cytosol] + L-carnitine [mitochondria] | several | - | SLC22A1 or SLC25A20 or SLC22A4 | -
palmitoyl-CoA:L-carnitine O-palmitoyltransferase | arachidonyl-carnitine + CoA ⇌ arachidonoyl-CoA + L-carnitine | mitochondria | 2.3.1.7 | CRAT or CPT2 | -
solute carrier (L-carnitine) | L-carnitine [cytosol] + docosatetraenoylcarnitine [mitochondria] ⇌ L-carnitine [mitochondria] + docosatetraenoylcarnitine [cytosol] | several | - | SLC25A20 or SLC22A4 | -
carnitine O-acetyltransferase ((7Z,10Z,13Z,16Z)-docosatetraenoyl-CoA) | (7Z,10Z,13Z,16Z)-docosatetraenoyl-CoA + L-carnitine ⇌ CoA + docosatetraenoylcarnitine | mitochondria | 2.3.1.7 | CRAT or CPT2 | -
solute carrier ((4Z,7Z,10Z,13Z,16Z)-docosapentaenoylcarnitine) | (4Z,7Z,10Z,13Z,16Z)-docosapentaenoylcarnitine [cytosol] + L-carnitine [mitochondria] ⇌ (4Z,7Z,10Z,13Z,16Z)-docosapentaenoylcarnitine [mitochondria] + L-carnitine [cytosol] | several | - | SLC22A1 or SLC25A20 or SLC22A4 | -
carnitine O-acetyltransferase ((4Z,7Z,10Z,13Z,16Z)-docosapentaenoyl-CoA) | (4Z,7Z,10Z,13Z,16Z)-docosapentaenoyl-CoA + L-carnitine ⇌ (4Z,7Z,10Z,13Z,16Z)-docosapentaenoylcarnitine + CoA | mitochondria | 2.3.1.7 | CRAT or CPT2 | -
solute carrier (eicosadienoylcarnitine) | eicosadienoylcarnitine [mitochondria] + L-carnitine [cytosol] ⇌ eicosadienoylcarnitine [cytosol] + L-carnitine [mitochondria] | several | - | SLC22A1 or SLC25A20 or SLC22A4 | -
carnitine O-acetyltransferase ((11Z,14Z)-eicosadienoyl-CoA) | (11Z,14Z)-eicosadienoyl-CoA + L-carnitine ⇌ CoA + eicosadienoylcarnitine | mitochondria | 2.3.1.7 | CRAT or CPT2 | -
solute carrier ((13Z,16Z)-docosadienoylcarnitine) | (13Z,16Z)-docosadienoylcarnitine [cytosol] + L-carnitine [mitochondria] ⇌ (13Z,16Z)-docosadienoylcarnitine [mitochondria] + L-carnitine [cytosol] | several | - | SLC22A9 or SLC22A1 or SLC25A20 or SLC22A4 | -
carnitine O-acetyltransferase ((13Z,16Z)-docosadienoyl-CoA) | (13Z,16Z)-docosadienoyl-CoA + L-carnitine ⇌ (13Z,16Z)-docosadienoylcarnitine + CoA + H+ | mitochondria | 2.3.1.7 | CRAT or CPT2 | -
solute carrier (10,13,16-docosatrienoylcarnitine) | 10,13,16-docosatrienoylcarnitine [cytosol] + L-carnitine [mitochondria] ⇌ 10,13,16-docosatrienoylcarnitine [mitochondria] + L-carnitine [cytosol] | several | - | SLC22A9 or SLC22A1 or SLC25A20 or SLC22A4 | -
carnitine O-acetyltransferase (10,13,16-docosatrienoyl-CoA) | 10,13,16-docosatrienoyl-CoA + L-carnitine ⇌ 10,13,16-docosatrienoylcarnitine + CoA | mitochondria | 2.3.1.7 | CRAT or CPT2 | -
4,8-dimethylnonanoylcarnitine to 4,8-dimethylnonanoylcarnitine conversion | 4,8-dimethylnonanoylcarnitine [cytosol] + L-carnitine [mitochondria] ⇌ 4,8-dimethylnonanoylcarnitine [mitochondria] + L-carnitine [cytosol] | several | - | - | -
4(R),8-dimethyl-nonanoyl-CoA to 4,8-dimethylnonanoylcarnitine conversion | 4(R),8-dimethyl-nonanoyl-CoA + L-carnitine ⇌ 4,8-dimethylnonanoylcarnitine + CoA | mitochondria | - | - | -
2,6-dimethylheptanoyl-carnitine to 2,6-dimethylheptanoyl-carnitine conversion | 2,6-dimethylheptanoyl-carnitine [cytosol] + L-carnitine [mitochondria] ⇌ 2,6-dimethylheptanoyl-carnitine [mitochondria] + L-carnitine [cytosol] | several | - | - | -
2(S),6-dimethyl-heptanoyl-CoA to 2,6-dimethylheptanoyl-carnitine conversion | 2(S),6-dimethyl-heptanoyl-CoA + L-carnitine ⇌ 2,6-dimethylheptanoyl-carnitine + CoA | mitochondria | - | - | -
carnitine O-acetyltransferase (linoleic-carnitine) | CoA + linoleic-carnitine → L-carnitine + linoleoyl-CoA | mitochondria | 2.3.1.7 | CRAT or CPT2 | -